One subsystem of 473819.7 (emmamglass/ProbioticsAndWomensHealth), a genome-scale metabolic model of Bifidobacterium dentium ATCC 27678: 4 reactions and 3 genes.
The model file names no subsystems; reactions are grouped by the subsystem or pathway that their identifiers have in BiGG, VMH, KEGG or MetaCyc, so a group may be only a fragment of its pathway.
The model names genes by KEGG entries, such as bde:BDP_0753. These are probably homologs, not this organism's own genes.

- Inositol 1-phosphate + H2O -> Phosphate + L-Inositol in the cytosol. 1D-myo-Inositol 1-phosphate phosphohydrolase (EC 3.1.3.25), encoded by bde:BDP_0753.
- Inositol 4-phosphate + H2O -> Phosphate + L-Inositol in the cytosol. 1D-myo-Inositol 4-phosphate phosphohydrolase (EC 3.1.3.25), encoded by bde:BDP_0753.
- (+)-chiro-inositol + NAD <-> (2R,3R,4S,5S,6R)-2,3,4,5,6-pentahydroxycyclohexanone + NADH + H+ in the cytosol. D-Chiro-Inositol:Nad+ Oxidoreductase (EC 1.1.1.18, 1.1.1.369), encoded by tes:BW730_14080.
- Inositol 1,3,4,5-tetrakisphosphate + H2O <-> Ins(1,4,5)P3 + Phosphate in the cytosol. Inositol-1,3,4,5-Tetrakisphosphate 3-Phosphatase (EC 3.1.3.62), encoded by fmo:C4N19_07540.

Subsystem: Inositol phosphate metabolism